Xenobiotic tolerance in an organism or community that the file does not name
Subsystem of SRR9205558.asm1 (Gibbons-Lab/2021_microbiome_course_data), a genome-scale metabolic model of an organism or community that the file does not name. It holds 11 reactions and 5 genes.
The model file names no subsystems; reactions are grouped by the subsystem or pathway that their identifiers have in BiGG, VMH, KEGG or MetaCyc, so a group may be only a fragment of its pathway.

reaction | equation | compartment | EC | gene rule | PMID
TNTR1: TNT nitroreductase 4 Hydroxylamino 2 6 dinitrotoluene | H+ + 2 NADPH + 2 4 6 Trinitrotoluene => 4 Hydroxylamino 2 6 dinitrotoluene + H2O + 2 NADP+ | cytosol | - | k141_67_133 or k141_87_104 | -
TNTHAC1: 2 4 6 dinitrotoluene meisenheimer dihydrideTNT derived hydroxylamines condensation | 4 Hydroxylamino 2 6 dinitrotoluene + 2 4 6 trinitrotoluene Meisenheimer dihydride complex => N N bis 3 5 dinitrotolyl amine + H2O + Nitrite | cytosol | - | none (spontaneous) | -
DNTAep: N N bis 3 5 dinitrotolyl  amine extrusion pump | N N bis 3 5 dinitrotolyl amine [cytosol] + H+ [periplasm] => N N bis 3 5 dinitrotolyl amine [extracellular space] + H+ [cytosol] | several | - | k141_35_26 and k141_68_13 and k141_88_29 | -
TNTR1x: TNT nitroreductase 4 Hydroxylamino 2 6 dinitrotoluene | H+ + 2 NADH + 2 4 6 Trinitrotoluene => 4 Hydroxylamino 2 6 dinitrotoluene + H2O + 2 NAD+ | cytosol | - | k141_67_133 | -
TNTR2: TNT nitroreductase 2 Hydroxylamino 4 6 dinitrotoluene | H+ + 2 NADPH + 2 4 6 Trinitrotoluene => 2 Hydroxylamino 4 6 dinitrotoluene + H2O + 2 NADP+ | cytosol | - | k141_67_133 | -
TNTHAC2: 2 4 6 dinitrotoluene meisenheimer dihydrideTNT derived hydroxylamines condensation | 2 Hydroxylamino 4 6 dinitrotoluene + 2 4 6 trinitrotoluene Meisenheimer dihydride complex => N 2 methyl 3 5 dinitrophenyl 4 methyl 3 5 dinitroaniline + H2O + Nitrite | cytosol | - | none (spontaneous) | -
MDNTHAep: N  2 methyl 3 5 dinitrophenyl  4 methyl 3 5 dinitroaniline extrusion pump | N 2 methyl 3 5 dinitrophenyl 4 methyl 3 5 dinitroaniline [cytosol] + H+ [periplasm] => N 2 methyl 3 5 dinitrophenyl 4 methyl 3 5 dinitroaniline [extracellular space] + H+ [cytosol] | several | - | k141_35_26 and k141_68_13 and k141_88_29 | -
TNTR2x: TNT nitroreductase 2 Hydroxylamino 4 6 dinitrotoluene | H+ + 2 NADH + 2 4 6 Trinitrotoluene => 2 Hydroxylamino 4 6 dinitrotoluene + H2O + 2 NAD+ | cytosol | - | k141_67_133 | -
TNTR3: TNT nitroreductase Meisenheimer monohydride complex forming | H+ + NADPH + 2 2 4 6 Trinitrotoluene => NADP+ + 2 2 4 6 Trinitrotoluene Meisenheimer monohydride complex | cytosol | - | - | -
TNTR4: TNT nitroreductase Meisenheimer dihydride complex forming | H+ + NADPH + 2 2 4 6 Trinitrotoluene Meisenheimer monohydride complex => NADP+ + 2 2 4 6 trinitrotoluene Meisenheimer dihydride complex | cytosol | - | - | -
TNTep: 2 4 6 trinitrotoluene extrusion pump | H+ [periplasm] + 2 4 6 Trinitrotoluene [cytosol] => H+ [cytosol] + 2 4 6 Trinitrotoluene [extracellular space] | several | - | k141_35_26 and k141_68_13 and k141_88_29 | -